One subsystem of SRR9220682.asm1 (Gibbons-Lab/2021_microbiome_course_data), a genome-scale metabolic model of an organism or community that the file does not name: 12 reactions and 12 genes.
The model file names no subsystems; reactions are grouped by the subsystem or pathway that their identifiers have in BiGG, VMH, KEGG or MetaCyc, so a group may be only a fragment of its pathway.

reaction | equation | compartment | EC | gene rule | PMID
6PHBG_2 | Cellobiose 6 phosphate C12H21O14P + H2O → D-Glucose 6-phosphate + D-Glucose + 2 H+ | cytosol | - | k141_34_12 or k141_46_29 | -
Maltose 6  phosphate glucosidase | H2O + Maltose 6'-phosphate ⇌ D-Glucose 6-phosphate + D-Glucose | cytosol | 3.2.1.122 | k141_34_12 or k141_46_29 | -
Beta-glucosidase | Cellobiose + H2O ⇌ 2 D-Glucose | cytosol | 3.2.1.21, 3.2.1.74 | k141_34_12 or k141_46_17 or k141_47_161 | -
FFSD_2 | H2O + Sucrose 6-phosphate → Beta-D-fructose + D-Glucose 6-phosphate | cytosol | - | k141_57_8 | -
Glycogen synthase  ADPGlc   4 units | 4 ADPglucose → 4 ADP + Glycogen 4 units linear glucan + 4 H+ | cytosol | - | k141_105_49 | -
1 4 alpha glucan branching enzyme  glyg4n   bglyg4n | Glycogen 4 units linear glucan → Branching glycogen 4 units | cytosol | - | k141_45_57 | -
Glycogen debranching enzyme  bglyg4n   glyg4n | Branching glycogen 4 units → Glycogen 4 units linear glucan | cytosol | - | k141_105_6 | -
Isoamylase | Branching glycogen 4 units + H2O → Maltotetraose | cytosol | - | k141_105_6 | -
RXN-12960 | ATP + Maltose ⇌ ADP + H+ + Alpha-maltose 1-phosphate | cytosol | - | k141_113_11 | -
Maltosyltransferase  4 units specific | 2 Alpha-maltose 1-phosphate → Glycogen 4 units linear glucan + 2 Phosphate | cytosol | - | - | -
Alpha glucosidase | H2O + Maltose → 2 D-Glucose | cytosol | 3.2.1.20 | k141_113_11 or k141_23_18 or k141_96_14 | -
MNXR86162 | Maltose + Phosphate → H2O + Maltose 6'-phosphate | cytosol | - | k141_99_65 | -

Subsystem: Starch and sucrose metabolism